One subsystem of 1316254.3 (emmamglass/Bacterial_Pathogens_GENRE_Database), a genome-scale metabolic model of Veillonella parvula HSIVP1: 7 reactions and 8 genes.
The model file names no subsystems; reactions are grouped by the subsystem or pathway that their identifiers have in BiGG, VMH, KEGG or MetaCyc, so a group may be only a fragment of its pathway.
Gene identifiers with a prefix, such as vdn:NCTC11831_00392, appear to be sequence matches in KEGG and can belong to other species.

- 5'-Deoxy-5-fluorocytidine + H2O + H+ <-> Doxifluridine + NH3 in the cytosol. 5'-deoxy-5-fluorocytidine aminohydrolase (EC 3.5.4.5), encoded by vdn:NCTC11831_00392.
- 6-Methylmercaptopurine + PRPP <-> 6-Methylthioinosine-5'-monophosphate + PPi + H+ in the cytosol. 6-Methylthiopurine 5'-Monophosphate Ribonucleotide:Diphosphate Phospho-D-Ribosyltransferase (EC 2.4.2.8), encoded by vpr:Vpar_0503.
- Mercaptopurine + PRPP <-> 6-Thioinosine 5'-monophosphate + PPi + H+ in the cytosol. 6-Thioinosine 5'-Monophosphate:Diphosphate Phospho-D-Ribosyltransferase (EC 2.4.2.8), encoded by vpr:Vpar_0503.
- 6-Thioinosine 5'-monophosphate + H2O + NAD <-> 6-Thioxanthine 5'-monophosphate + NADH + H+ in the cytosol. 6-thioinosine 5'-monophosphate:NAD+ oxidoreductase (EC 1.1.1.205), encoded by pfu:PF0285 or bhl:Bache_0193 or vpr:Vpar_1054 or paen:P40081_30355.
- 6-Thioxanthine 5'-monophosphate + H2O + ATP + L-Glutamine <-> 6-Thioguanosine monophosphate + PPi + AMP + L-Glutamate + 3 H+ in the cytosol. 6-Thioxanthine 5'-Monophosphate:L-Glutamine Amido-Ligase (Amp-Forming) (EC 6.3.5.2), encoded by vpr:Vpar_0181.
- Thioguanine + PRPP <-> PPi + H+ + 6-Thioguanosine monophosphate in the cytosol. 6-Thioguanosine Monophosphate:Diphosphate Phospho-D-Ribosyltransferase (EC 2.4.2.8), encoded by vpr:Vpar_0503.
- 5-Fluorodihydrouracil + H2O <-> 2-Fluoro-3-ureidopropionic acid + H+ in the cytosol. 5,6-dihydro-5-fluorouracil amidohydrolase (EC 3.5.2.2), encoded by vdn:NCTC11831_00609.

Subsystem: Drug metabolism - other enzymes